Cardiolipin Biosynthesis CL(i-12:0/18:2(9Z,11Z)/i-19:0/18:2(9Z,11Z)) (SMP0049356, PW050264)

Organism: Homo sapiens
Category: Disease

Summary
Cardiolipin (CL) is an important component of the inner mitochondrial membrane where it constitutes about 20% of the total lipid composition. It is essential for the optimal function of numerous enzymes that are involved in mitochondrial energy metabolism. (Wikipedia) Cardiolipin biosynthesis occurs mainly in the mitochondria, but there also exists an alternative synthesis route for CDP-diacylglycerol that takes place in the endoplasmic reticulum. This second route may supplement this pathway. All membrane-localized enzymes are coloured dark green in the image. First, dihydroxyacetone phosphate (or glycerone phosphate) from glycolysis is used by the cytosolic enzyme glycerol-3-phosphate dehydrogenase [NAD(+)] to synthesize sn-glycerol 3-phosphate. Second, the mitochondrial outer membrane enzyme glycerol-3-phosphate acyltransferase esterifies an acyl-group to the sn-1 position of sn-glycerol 3-phosphate to form 1-acyl-sn-glycerol 3-phosphate (lysophosphatidic acid or LPA). Third, the enzyme 1-acyl-sn-glycerol-3-phosphate acyltransferase converts LPA into phosphatidic acid (PA or 1,2-diacyl-sn-glycerol 3-phosphate) by esterifying an acyl-group to the sn-2 position of the glycerol backbone. PA is then transferred to the inner mitochondrial membrane to continue cardiolipin synthesis. Fourth, magnesium-dependent phosphatidate cytidylyltransferase catalyzes the conversion of PA into CDP-diacylglycerol. Fifth, CDP-diacylglycerol--glycerol-3-phosphate 3-phosphatidyltransferase synthesizes phosphatidylglycerophosphate (PGP). Sixth, phosphatidylglycerophosphatase and protein-tyrosine phosphatase dephosphorylates PGP to form phosphatidylglycerol (PG). Last, cardiolipin synthase catalyzes the synthesis of cardiolipin by transferring a phosphatidyl group from a second CDP-diacylglycerol to PG. It requires a divalent metal cation cofactor. Newly synthesized cardiolipins undergo remodeling, a process carried out by the enzyme tafazzin. A mutated tafazzin gene disrupts this post-synthetic remodeling and causes Barth syndrome (BTHS), an X-linked human disease (PMID: 16973164). BTHS patients seem to lack acyl specificity and consequently, many potential cardiolipin species can exist (PMID: 16226238).

Steps
1. NADH + Dihydroxyacetone phosphate + Hydrogen Ion => NAD + Glycerol 3-phosphate; catalyst: Glycerol-3-phosphate dehydrogenase [NAD(+)], cytoplasmic (GPD1)
2. Isododecanoyl-CoA + Glycerol 3-phosphate => Coenzyme A + LPA(i-12:0/0:0); catalyst: Glycerol-3-phosphate acyltransferase 1, mitochondrial (GPAM)
3. LPA(i-12:0/0:0) + (9Z,11Z)-Octadecadienoyl-CoA => Coenzyme A + PA(i-12:0/18:2(9Z,11Z)); catalyst: 1-acyl-sn-glycerol-3-phosphate acyltransferase epsilon (AGPAT5)
4. Cytidine triphosphate + PA(i-12:0/18:2(9Z,11Z)) => CDP-DG(i-12:0/18:2(9Z,11Z)) + Pyrophosphate; catalyst: Phosphatidate cytidylyltransferase 2 (CDS2); EC 2.7.7.41
5. CDP-DG(i-12:0/18:2(9Z,11Z)) + Glycerol 3-phosphate => Cytidine monophosphate + PGP(i-12:0/18:2(9Z,11Z)); catalyst: CDP-diacylglycerol--glycerol-3-phosphate 3-phosphatidyltransferase, mitochondrial (PGS1); EC 2.7.8.5
6. PGP(i-12:0/18:2(9Z,11Z)) + Water => PG(i-12:0/18:2(9Z,11Z)) + Phosphate; catalyst: Phosphatidylglycerophosphatase and protein-tyrosine phosphatase 1 (PTPMT1)
7. CDP-DG(i-19:0/18:2(9Z,11Z)) + PG(i-12:0/18:2(9Z,11Z)) => Cytidine monophosphate + CL(i-12:0/18:2(9Z,11Z)/i-19:0/18:2(9Z,11Z)); catalyst: Cardiolipin synthase (CRLS1)

Linked pathways
Glycolysis via Dihydroxyacetone phosphate

Proteins
Phosphatidate cytidylyltransferase 2 (CDS2, O95674); Cardiolipin synthase (CRLS1, Q9UJA2); CDP-diacylglycerol--glycerol-3-phosphate 3-phosphatidyltransferase, mitochondrial (PGS1, Q32NB8); Glycerol-3-phosphate acyltransferase 1, mitochondrial (GPAM, Q9HCL2); Glycerol-3-phosphate dehydrogenase [NAD(+)], cytoplasmic (GPD1, P21695); Phosphatidylglycerophosphatase and protein-tyrosine phosphatase 1 (PTPMT1, Q8WUK0); 1-acyl-sn-glycerol-3-phosphate acyltransferase epsilon (AGPAT5, Q9NUQ2)

Metabolites
(9Z,11Z)-Octadecadienoyl-CoA; CDP-DG(i-12:0/18:2(9Z,11Z)); CDP-DG(i-19:0/18:2(9Z,11Z)); CL(i-12:0/18:2(9Z,11Z)/i-19:0/18:2(9Z,11Z)); Coenzyme A; Cytidine monophosphate; Cytidine triphosphate; Dihydroxyacetone phosphate; Glycerol 3-phosphate; Hydrogen Ion; Isododecanoyl-CoA; LPA(i-12:0/0:0); NAD; NADH; PA(i-12:0/18:2(9Z,11Z)); PG(i-12:0/18:2(9Z,11Z)); PGP(i-12:0/18:2(9Z,11Z)); Phosphate; Pyrophosphate; Water

References
PMID 16678169, PMID 21173190, PMID 22409430, PMID 18238778, PMID 16460752, PMID 24549054, PMID 7772607, PMID 14702039, PMID 17974005